Starch and sucrose metabolism in an organism or community that the file does not name
Subsystem of 364 (emmaatlls/git_repository_emma), a genome-scale metabolic model of an organism or community that the file does not name. It holds 8 reactions and 8 genes.
The model file names no subsystems; reactions are grouped by the subsystem or pathway that their identifiers have in BiGG, VMH, KEGG or MetaCyc, so a group may be only a fragment of its pathway.

1. Beta-glucosidase (BGLA), EC 3.2.1.21, 3.2.1.74
   Cellobiose + H2O <=> 2 D-Glucose  (cytosol)
   Genes: POLKBP_01613 or POLKBP_01830
   KEGG R00306, R06104; MetaNetX MNXR96241

2. Maltose 6  phosphate glucosidase (MAL6PG), EC 3.2.1.122
   H2O + Maltose 6'-phosphate <=> D-Glucose 6-phosphate + D-Glucose  (cytosol)
   Rhea 20421, 20422; KEGG R00838, R06115; MetaNetX MNXR101336

3. Glycogen synthase  ADPGlc   4 units (GLCS3_1)
   4 ADPglucose => 4 ADP + Glycogen 4 units linear glucan + 4 H+  (cytosol)
   Genes: POLKBP_01748

4. 1 4 alpha glucan branching enzyme  glyg4n   bglyg4n (GLBRAN3)
   Glycogen 4 units linear glucan => Branching glycogen 4 units  (cytosol)
   Genes: POLKBP_01747

5. Glycogen debranching enzyme  bglyg4n   glyg4n (GLDBRAN3)
   Branching glycogen 4 units => Glycogen 4 units linear glucan  (cytosol)
   Genes: POLKBP_01742

6. Isoamylase (ISOAML)
   Branching glycogen 4 units + H2O => Maltotetraose  (cytosol)
   Genes: POLKBP_01742

7. Alpha glucosidase (MALT), EC 3.2.1.20
   H2O + Maltose => 2 D-Glucose  (cytosol)
   Genes: POLKBP_00687 or POLKBP_03214
   KEGG R00028; MetaNetX MNXR101350

8. MNXR86162 (PEPA)
   Maltose + Phosphate => H2O + Maltose 6'-phosphate  (cytosol)
   Genes: POLKBP_02406